Other amino acid in Homo sapiens
Subsystem of EC_HMR_wBiomass (SysBioChalmers/EnzymeConstrained_humanModels), a genome-scale metabolic model of Homo sapiens. It holds 3 reactions.
The model file names no subsystems; reactions are grouped by the subsystem or pathway that their identifiers have in BiGG, VMH, KEGG or MetaCyc, so a group may be only a fragment of its pathway.

1. HMR_7130
   3-phosphoadenylylselenate + NADPH -> H+ + NADP+ + PAP + selenite  (cytosol)

2. HMR_7140
   SAH + se-methyl-L-selenocysteine -> SAM + selenocysteine  (cytosol)

3. (reversible) (HMR_7140_REV)
   SAM + selenocysteine -> SAH + se-methyl-L-selenocysteine  (cytosol)